Carbon fixation in photosynthetic organisms - Ehrlichia chaffeensis Heartland
KEGG pathway echa00710
Organism: Ehrlichia chaffeensis Heartland (Prokaryotes > Bacteria > Alphaproteobacteria > Ehrlichia)
Projected from a reference pathway through KEGG orthologs, so not all of it need apply to this organism.
Class: Metabolism > Energy metabolism

CAM (Crassulacean acid metabolism), light (module M00169, complete in this genome):
1. (S)-Malate <=> Pyruvate + CO2. (S)-Malate + NADP+ <=> Pyruvate + CO2 + NADPH + H+ (R00216, EC 1.1.1.40). Catalysed by malate dehydrogenase (oxaloacetate-decarboxylating)(NADP+): tme (ECHHL_0898).
2. Pyruvate => Phosphoenolpyruvate. ATP + Pyruvate + Orthophosphate <=> AMP + Phosphoenolpyruvate + Diphosphate (R00206, EC 2.7.9.1). Catalysed by pyruvate, orthophosphate dikinase: ppdK (ECHHL_0280).

Reductive pentose phosphate cycle (Calvin cycle) (module M00165, partly present):
1. CO2 + D-Ribulose 1,5-bisphosphate => 3-Phospho-D-glycerate. Reaction R00024. No gene is listed for this step.
2. 3-Phospho-D-glycerate => 3-Phospho-D-glyceroyl phosphate. ATP + 3-Phospho-D-glycerate <=> ADP + 3-Phospho-D-glyceroyl phosphate (R01512, EC 2.7.2.3). Catalysed by phosphoglycerate kinase: ECHHL_1004.
3. 3-Phospho-D-glyceroyl phosphate => D-Glyceraldehyde 3-phosphate. D-Glyceraldehyde 3-phosphate + Orthophosphate + NAD+ <=> 3-Phospho-D-glyceroyl phosphate + NADH + H+ (R01061, EC 1.2.1.12). Catalysed by glyceraldehyde 3-phosphate dehydrogenase (phosphorylating): gap (ECHHL_0021).
4. D-Glyceraldehyde 3-phosphate <=> Glycerone phosphate (R01015, EC 5.3.1.1). Catalysed by triosephosphate isomerase (TIM): tpiA (ECHHL_0570).
5. D-Glyceraldehyde 3-phosphate + Glycerone phosphate => D-Fructose 1,6-bisphosphate. Reaction R01068. No gene is listed for this step.
6. D-Fructose 1,6-bisphosphate => D-Fructose 6-phosphate. D-Fructose 1,6-bisphosphate + H2O <=> D-Fructose 6-phosphate + Orthophosphate (R00762, EC 3.1.3.11). Catalysed by fructose-1,6-bisphosphatase II: glpX (ECHHL_0304).
7. D-Fructose 6-phosphate + D-Glyceraldehyde 3-phosphate <=> D-Erythrose 4-phosphate + D-Xylulose 5-phosphate (R01067, EC 2.2.1.1). Catalysed by transketolase: tkt (ECHHL_0399).
8. D-Erythrose 4-phosphate + Glycerone phosphate => Sedoheptulose 1,7-bisphosphate. Reaction R01829. No gene is listed for this step.
9. From the product of step 7: D-Erythrose 4-phosphate + D-Fructose 6-phosphate => Sedoheptulose 7-phosphate + D-Glyceraldehyde 3-phosphate. Sedoheptulose 7-phosphate + D-Glyceraldehyde 3-phosphate <=> D-Erythrose 4-phosphate + D-Fructose 6-phosphate (R08575, EC 2.2.1.2). Catalysed by transaldolase: ECHHL_0506.
10. From the product of step 8: Sedoheptulose 1,7-bisphosphate => Sedoheptulose 7-phosphate. Reaction R01845. No gene is listed for this step.
11. Sedoheptulose 7-phosphate + D-Glyceraldehyde 3-phosphate <=> D-Ribose 5-phosphate + D-Xylulose 5-phosphate (R01641, EC 2.2.1.1). Catalysed by transketolase: tkt.
12. D-Ribose 5-phosphate <=> D-Ribulose 5-phosphate (R01056, EC 5.3.1.6). Catalysed by ribose 5-phosphate isomerase B: rpiB (ECHHL_0562).
13. From the product of step 11: D-Xylulose 5-phosphate => D-Ribulose 5-phosphate. D-Ribulose 5-phosphate <=> D-Xylulose 5-phosphate (R01529, EC 5.1.3.1). Catalysed by ribulose-phosphate 3-epimerase: rpe (ECHHL_0980).
14. D-Ribulose 5-phosphate => D-Ribulose 1,5-bisphosphate. Reaction R01523. No gene is listed for this step.

Further reactions:
  Oxaloacetate => (S)-Malate. (S)-Malate + NAD+ <=> Oxaloacetate + NADH + H+ (R00342, EC 1.1.1.37). Catalysed by malate dehydrogenase: mdh (ECHHL_0565).

Modules complete in this genome:
  CAM (Crassulacean acid metabolism), light (M00169)
